Ubiquinone and other terpenoid-quinone biosynthesis in Cutibacterium granulosum TM11
Subsystem of AGORA2 Cutibacterium granulosum TM11, a genome-scale metabolic model of Cutibacterium granulosum TM11, version 2.01. It holds 17 reactions and 6 genes.

1. Hydroxybenzoate octaprenyltransferase (HBZOPT), EC 2.5.1.39
   4-hydroxybenzoate + all-trans-Octaprenyl diphosphate -> 3-Octaprenyl-4-hydroxybenzoate + Diphosphate  (cytosol)

2. Octaprenyl-hydroxybenzoate decarboxylase (OPHBDC), EC 4.1.1.-
   3-Octaprenyl-4-hydroxybenzoate + H+ -> 2-Octaprenylphenol + CO2  (cytosol)

3. 2-Octaprenylphenol hydroxylase (anaerobic) (OPHHX3)
   2-Octaprenylphenol + 2 ATP + 3 H2O + NAD+ -> 2-Octaprenyl-6-hydroxyphenol + 2 ADP + 3 H+ + NADH + 2 phosphate  (cytosol)

4. 2-octaprenyl-6-hydroxyphenol methylase (OHPHM), EC 2.1.1.222, 2.1.1.64
   2-Octaprenyl-6-hydroxyphenol + S-Adenosyl-L-methionine -> 2-Octaprenyl-6-methoxyphenol + S-Adenosyl-L-homocysteine + H+  (cytosol)

5. 2-octaprenyl-6-methoxyphenol hydroxylase (anaerobic) (OMPHHX3), EC 1.14.13.-
   2-Octaprenyl-6-methoxyphenol + 2 ATP + 3 H2O + NAD+ -> 2-Octaprenyl-6-methoxy-1,4-benzoquinol + 2 ADP + 3 H+ + NADH + 2 phosphate  (cytosol)

6. 2-Octaprenyl-6-methoxy-benzoquinol methylase (OMBZLM), EC 2.1.1.201
   2-Octaprenyl-6-methoxy-1,4-benzoquinol + S-Adenosyl-L-methionine -> 2-Octaprenyl-3-methyl-6-methoxy- 1,4-benzoquinol + S-Adenosyl-L-homocysteine + H+  (cytosol)

7. 2-Octaprenyl-3-methyl-6-methoxy-1,4-benzoquinol hydroxylase (anaerobic) (OMMBLHX3), EC 1.14.13.-
   2-Octaprenyl-3-methyl-6-methoxy- 1,4-benzoquinol + 2 ATP + 3 H2O + NAD+ -> 2-Octaprenyl-3-methyl-5-hydroxy-6-methoxy-1,4-benzoquinol + 2 ADP + 3 H+ + NADH + 2 phosphate  (cytosol)

8. 3-Dimethylubiquinonol 3-methyltransferase (DMQMT), EC 2.1.1.64
   2-Octaprenyl-3-methyl-5-hydroxy-6-methoxy-1,4-benzoquinol + S-Adenosyl-L-methionine -> S-Adenosyl-L-homocysteine + H+ + Ubiquinol-8  (cytosol)

9. isochorismate synthase (ICHORS), EC 5.4.99.6
   chorismate <-> Isochorismate  (cytosol)
   Genes: (H640_RS00585 or H640_RS02740) or (H640_RS02740 or H640_RS00585)

10. 2-succinyl-5-enolpyruvyl-6-hydroxy-3-cyclohexene-1-carboxylic-acid synthase (SEPHCHS), EC 2.2.1.9
   2-Oxoglutarate + H+ + Isochorismate -> 2-Succinyl-5-enolpyruvyl-6-hydroxy-3-cyclohexene-1-carboxylate + CO2  (cytosol)
   Genes: H640_RS07880

11. 2-succinyl-6-hydroxy-2,4-cyclohexadiene-1-carboxylate synthase (SHCHCS3), EC 4.2.99.20
   2-Succinyl-5-enolpyruvyl-6-hydroxy-3-cyclohexene-1-carboxylate -> 2-Succinyl-6-hydroxy-2,4-cyclohexadiene-1-carboxylate + Pyruvate  (cytosol)

12. O-succinylbenzoate-CoA synthase (SUCBZS), EC 4.2.1.-
   2-Succinyl-6-hydroxy-2,4-cyclohexadiene-1-carboxylate -> H2O + o-Succinylbenzoate  (cytosol)
   Genes: H640_RS07885

13. o-succinylbenzoate-CoA ligase (SUCBZL), EC 6.2.1.26
   ATP + CoA + o-Succinylbenzoate -> AMP + Diphosphate + O-Succinylbenzoyl-CoA  (cytosol)
   Genes: H640_RS02745

14. 1,4-dihydroxy-2-naphthoyl-CoA synthase (DHNAS)
   H+ + O-Succinylbenzoyl-CoA -> 1,4-Dihydroxy-2-naphthoyl-CoA + H2O  (cytosol)
   Genes: H640_RS02750

15. naphthoate synthase (NPHS), EC 4.1.3.36
   O-Succinylbenzoyl-CoA -> CoA + 1,4-Dihydroxy-2-naphthoate  (cytosol)
   Genes: H640_RS02750

16. 1,4-dihydroxy-2-naphthoate octaprenyltransferase (DHNAOT4), EC 2.5.1.74
   1,4-Dihydroxy-2-naphthoate + H+ + all-trans-Octaprenyl diphosphate -> 2-Demethylmenaquinol 8 + CO2 + Diphosphate  (cytosol)

17. S-adenosylmethione:2-demthylmenaquinole methyltransferase (menaquinone 8) (AMMQLT8), EC 2.1.1.163
   2-Demethylmenaquinol 8 + S-Adenosyl-L-methionine -> S-Adenosyl-L-homocysteine + H+ + Menaquinol 8  (cytosol)

Genes: H640_RS02750, H640_RS00585, H640_RS02740, H640_RS07880, H640_RS02745, H640_RS07885